Cardiolipin Biosynthesis CL(20:3(11Z,14Z,17Z)/18:2(9Z,12Z)/16:0/18:1(9Z)) (SMP0324641)

Organism: Mus musculus
Category: Metabolite Pathway / Metabolic

Description:
Cardiolipin (CL) is an important component of the inner mitochondrial membrane where it constitutes about 20% of the total lipid composition. It is essential for the optimal function of numerous enzymes that are involved in mitochondrial energy metabolism (Wikipedia). Cardiolipin biosynthesis occurs mainly in the mitochondria, but there also exists an alternative synthesis route for CDP-diacylglycerol that takes place in the endoplasmic reticulum. This second route may supplement this pathway. All membrane-localized enzymes are coloured dark green in the image. First, dihydroxyacetone phosphate (or glycerone phosphate) from glycolysis is used by the cytosolic enzyme glycerol-3-phosphate dehydrogenase [NAD(+)] to synthesize sn-glycerol 3-phosphate. Second, the mitochondrial outer membrane enzyme glycerol-3-phosphate acyltransferase esterifies an acyl-group to the sn-1 position of sn-glycerol 3-phosphate to form 1-acyl-sn-glycerol 3-phosphate (lysophosphatidic acid or LPA). Third, the enzyme 1-acyl-sn-glycerol-3-phosphate acyltransferase converts LPA into phosphatidic acid (PA or 1,2-diacyl-sn-glycerol 3-phosphate) by esterifying an acyl-group to the sn-2 position of the glycerol backbone. PA is then transferred to the inner mitochondrial membrane to continue cardiolipin synthesis. Fourth, magnesium-dependent phosphatidate cytidylyltransferase catalyzes the conversion of PA into CDP-diacylglycerol. Fifth, CDP-diacylglycerol--glycerol-3-phosphate 3-phosphatidyltransferase synthesizes phosphatidylglycerophosphate (PGP). Sixth, phosphatidylglycerophosphatase and protein-tyrosine phosphatase dephosphorylates PGP to form phosphatidylglycerol (PG). Last, cardiolipin synthase catalyzes the synthesis of cardiolipin by transferring a phosphatidyl group from a second CDP-diacylglycerol to PG. It requires a divalent metal cation cofactor.

References:
PMID 3027100, PMID 3755721, PMID 3015943, PMID 1721057, PMID 16682971, PMID 16141072